16bestgem Ectocarpus sp6 SP: 1D-myo-inositol hexakisphosphate biosynthesis III (Spirodela polyrrhiza)
Organism: Ectocarpus
3 reactions and 5 genes.

- D-myo-inositol (3,4,5,6)-tetrakisphosphate + ATP <-> H+ + D-myo-inositol 1,3,4,5,6-pentakisphosphate + ADP in the cytosol. ATP:1D-myo-inositol-3,4,5,6-tetrakisphosphate 1-phosphotransferase, encoded by Ecto_sp6_S_contig6_14647_1.
- ATP + D-myo-inositol 1,3,4,5,6-pentakisphosphate -> ADP + phytate + H+ in the cytosol. ATP:1D-myo-inositol 1,3,4,5,6-pentakisphosphate 2-phosphotransferase, encoded by (Ecto_sp6_S_contig44_12350_1) or (Ecto_sp6_S_contig53_13863_1).
- D-glucopyranose 6-phosphate -> 1D-myo-inositol 3-monophosphate in the cytosol. 1D-myo-inositol-3-phosphate lyase (isomerizing), encoded by (Ecto_sp6_S_contig54_13924_1) or (Ecto_sp6_S_contig16_4390_1).

Genes: Ecto_sp6_S_contig6_14647_1, Ecto_sp6_S_contig54_13924_1, Ecto_sp6_S_contig16_4390_1, Ecto_sp6_S_contig44_12350_1, Ecto_sp6_S_contig53_13863_1